A KEGG organism pathway
Organism: Legionella pneumophila subsp. pneumophila Lorraine (serogroup 1) (Prokaryotes > Bacteria > other Gammaproteobacteria > Legionella)
Derived from the reference map by orthology, which does not show that the pathway is active here.

[Genes]
LPO_0020: putative Hemagglutinin/proteinase precursor (HA/protease) (Vibriolysin) [K08604; EC 3.4.24.25]

This pathway is Vibrio cholerae infection - Legionella pneumophila subsp. pneumophila Lorraine (serogroup 1).
KEGG pathway lpo05110
Class: Human Diseases > Infectious disease: bacterial
